2-methylpropene degradation in an organism or community that the file does not name
Subsystem of Mada85 (Talon-Jost/SynCom), a genome-scale metabolic model of an organism or community that the file does not name. It holds 21 reactions and 10 genes.

reaction | equation | compartment | EC | gene rule | PMID
rxn00178_c0: Acetyl-CoA:acetyl-CoA C-acetyltransferase | 2 Acetyl-CoA <=> CoA + Acetoacetyl-CoA | cytosol | 2.3.1.16, 2.3.1.9 | gnl_DSMZ_unitig_0_quiver_consensus_118994_117825 or gnl_DSMZ_unitig_0_quiver_consensus_1453431_1452274 or gnl_DSMZ_unitig_0_quiver_consensus_1499749_1500939 or gnl_DSMZ_unitig_0_quiver_consensus_3282040_3280847 or gnl_DSMZ_unitig_0_quiver_consensus_40658_41860 or gnl_DSMZ_unitig_0_quiver_consensus_521762_522949 | -
rxn01451_c0: (S)-3-Hydroxybutanoyl-CoA:NAD+ oxidoreductase | NAD + (S)-3-Hydroxybutyryl-CoA <=> H+ + NADH + Acetoacetyl-CoA | cytosol | 1.1.1.35 | gnl_DSMZ_unitig_0_quiver_consensus_3280824_3278668 or gnl_DSMZ_unitig_0_quiver_consensus_41899_44052 | -
rxn00874_c0: butanoyl-CoA:acetyl-CoA C-butanoyltransferase | Acetyl-CoA + Butyryl-CoA <=> CoA + 3-Oxohexanoyl-CoA | cytosol | 2.3.1.9, 2.3.1.16 | gnl_DSMZ_unitig_0_quiver_consensus_1499749_1501008 or gnl_DSMZ_unitig_0_quiver_consensus_2292460_2293506 | -
rxn03249_c0: (S)-Hydroxyhexanoyl-CoA:NAD+ oxidoreductase | NAD + (S)-Hydroxyhexanoyl-CoA <=> H+ + NADH + 3-Oxohexanoyl-CoA | cytosol | 1.1.1.35 | gnl_DSMZ_unitig_0_quiver_consensus_3280824_3278668 or gnl_DSMZ_unitig_0_quiver_consensus_41899_44052 | -
rxn03239_c0: (S)-3-Hydroxyhexadecanoyl-CoA:NAD+ oxidoreductase | NAD + (S)-3-Hydroxyhexadecanoyl-CoA <=> H+ + NADH + 3-Oxopalmitoyl-CoA | cytosol | 1.1.1.35 | gnl_DSMZ_unitig_0_quiver_consensus_3280824_3278668 or gnl_DSMZ_unitig_0_quiver_consensus_41899_44052 | -
rxn03242_c0: (S)-3-Hydroxydodecanoyl-CoA:NAD+ oxidoreductase | NAD + (S)-3-Hydroxydodecanoyl-CoA <=> H+ + NADH + 3-Oxododecanoyl-CoA | cytosol | 1.1.1.35 | gnl_DSMZ_unitig_0_quiver_consensus_3280824_3278668 or gnl_DSMZ_unitig_0_quiver_consensus_41899_44052 | -
rxn03244_c0: (S)-Hydroxydecanoyl-CoA:NAD+ oxidoreductase | NAD + (S)-Hydroxydecanoyl-CoA <=> H+ + NADH + 3-Oxodecanoyl-CoA | cytosol | 1.1.1.35 | gnl_DSMZ_unitig_0_quiver_consensus_3280824_3278668 or gnl_DSMZ_unitig_0_quiver_consensus_41899_44052 | -
rxn03246_c0: (S)-Hydroxyoctanoyl-CoA:NAD+ oxidoreductase | NAD + (S)-Hydroxyoctanoyl-CoA <=> H+ + NADH + 3-Oxooctanoyl-CoA | cytosol | 1.1.1.35 | gnl_DSMZ_unitig_0_quiver_consensus_3280824_3278668 or gnl_DSMZ_unitig_0_quiver_consensus_41899_44052 | -
rxn03287_c0: 3alpha,7alpha,24-trihydroxy-5beta-cholestanoyl-CoA:NAD+ oxidoreductase | NAD + 3alpha,7alpha,24-Trihydroxy-5beta-cholestanoyl-CoA <=> H+ + NADH + 3alpha,7alpha-Dihydroxy-5beta-24-oxocholestanoyl-CoA | cytosol | 1.1.1.35 | gnl_DSMZ_unitig_0_quiver_consensus_3280824_3278668 or gnl_DSMZ_unitig_0_quiver_consensus_41899_44052 | -
rxn03289_c0: 3alpha,7alpha,12alpha,24-tetrahydroxy-5beta-cholestanoyl-CoA:NAD+ oxidoreductase | NAD + 3alpha,7alpha,12alpha,24-Tetrahydroxy-5beta-cholestanoyl-CoA <=> H+ + NADH + 3alpha,7alpha,12alpha-Trihydroxy-5beta-24-oxocholestanoyl-CoA | cytosol | 1.1.1.35 | gnl_DSMZ_unitig_0_quiver_consensus_3280824_3278668 or gnl_DSMZ_unitig_0_quiver_consensus_41899_44052 | -
rxn15495_c0: 3alpha,7alpha,12alpha,24-tetrahydroxy-5beta-cholestanoyl-CoA:NAD+ oxidoreductase | NAD + (24R,25R)-3alpha,7alpha,12alpha,24-Tetrahydroxy-5beta-cholestan-26- oyl-CoA <=> H+ + NADH + 3alpha,7alpha,12alpha-Trihydroxy-5beta-24-oxocholestanoyl-CoA | cytosol | 1.1.1.35 | gnl_DSMZ_unitig_0_quiver_consensus_3280824_3278668 or gnl_DSMZ_unitig_0_quiver_consensus_41899_44052 | -
rxn03860_c0: (3S)-3-Hydroxyacyl-CoA:NAD+ oxidoreductase | NAD + (Hydroxymethylphenyl)succinyl-CoA <=> H+ + NADH + Benzoylsuccinyl-CoA | cytosol | 1.1.1.35 | gnl_DSMZ_unitig_0_quiver_consensus_3280824_3278668 or gnl_DSMZ_unitig_0_quiver_consensus_41899_44052 | -
rxn04750_c0: (S)-3-hydroxyacyl-CoA:NAD+ oxidoreductase | H+ + NADH + 3-Oxoadipyl-CoA => NAD + (3S)-3-Hydroxyadipyl-CoA | cytosol | 1.1.1.35 | gnl_DSMZ_unitig_0_quiver_consensus_3280824_3278668 or gnl_DSMZ_unitig_0_quiver_consensus_41899_44052 | -
rxn06037_c0: (3S)-3-Hydroxyacyl-CoA:NAD+ oxidoreductase | NAD + (S)-3-Hydroxyacyl-CoA <=> H+ + NADH + 3-Oxoacyl-CoA | cytosol | 1.1.1.35 | gnl_DSMZ_unitig_0_quiver_consensus_3280824_3278668 or gnl_DSMZ_unitig_0_quiver_consensus_41899_44052 | -
rxn06777_c0: (S)-3-Hydroxytetradecanoyl-CoA:NAD+ oxidoreductase | H+ + NADH + 3-Oxotetradecanoyl-CoA => NAD + (S)-3-Hydroxytetradecanoyl-CoA | cytosol | 1.1.1.35 | gnl_DSMZ_unitig_0_quiver_consensus_3280824_3278668 or gnl_DSMZ_unitig_0_quiver_consensus_41899_44052 | -
rxn07680_c0: rxn07680 | NAD + 3-Hydroxy-OPC8-CoA <=> H+ + NADH + 3-Oxo-OPC8-CoA | cytosol | 1.1.1.35 | gnl_DSMZ_unitig_0_quiver_consensus_3280824_3278668 or gnl_DSMZ_unitig_0_quiver_consensus_41899_44052 | -
rxn07684_c0: rxn07684 | NAD + 3-Hydroxy-OPC6-CoA <=> H+ + NADH + 3-Oxo-OPC6-CoA | cytosol | 1.1.1.35 | gnl_DSMZ_unitig_0_quiver_consensus_3280824_3278668 or gnl_DSMZ_unitig_0_quiver_consensus_41899_44052 | -
rxn07688_c0: rxn07688 | NAD + 3-Hydroxy-OPC4-CoA <=> H+ + NADH + 3-Oxo-OPC4-CoA | cytosol | 1.1.1.35 | gnl_DSMZ_unitig_0_quiver_consensus_3280824_3278668 or gnl_DSMZ_unitig_0_quiver_consensus_41899_44052 | -
rxn07883_c0: 3-hydroxy-5-methylhex-4-enoyl-CoA:NAD+ oxidoreductase | NAD + 3-Hydroxy-5-methylhex-4-enoyl-CoA <=> H+ + NADH + 5-Methyl-3-oxo-4-hexenoyl-CoA | cytosol | 1.1.1.35 | gnl_DSMZ_unitig_0_quiver_consensus_3280824_3278668 or gnl_DSMZ_unitig_0_quiver_consensus_41899_44052 | -
rxn08700_c0: 3-hydroxyacyl-CoA dehydrogenase (3-oxooctadecanoyl-CoA) | NAD + (S)-3-Hydroxyoctadecanoyl-CoA => H+ + NADH + 3-Oxostearoyl-CoA | cytosol | 1.1.1.35 | gnl_DSMZ_unitig_0_quiver_consensus_3280824_3278668 or gnl_DSMZ_unitig_0_quiver_consensus_41899_44052 | -
rxn15510_c0: 3-Hydroxy-2-methylpropanoate:NAD+ oxidoreductase | NAD + (2R)-3-hydroxy-2-methylpropanoate <=> H+ + NADH + (2S)-2-methyl-3-oxopropanoate | cytosol | 1.1.1.35 | gnl_DSMZ_unitig_0_quiver_consensus_3280824_3278668 or gnl_DSMZ_unitig_0_quiver_consensus_41899_44052 | -

Genes: gnl_DSMZ_unitig_0_quiver_consensus_118994_117825, gnl_DSMZ_unitig_0_quiver_consensus_1453431_1452274, gnl_DSMZ_unitig_0_quiver_consensus_1499749_1500939, gnl_DSMZ_unitig_0_quiver_consensus_3282040_3280847, gnl_DSMZ_unitig_0_quiver_consensus_40658_41860, gnl_DSMZ_unitig_0_quiver_consensus_521762_522949, gnl_DSMZ_unitig_0_quiver_consensus_1499749_1501008, gnl_DSMZ_unitig_0_quiver_consensus_2292460_2293506, gnl_DSMZ_unitig_0_quiver_consensus_3280824_3278668, gnl_DSMZ_unitig_0_quiver_consensus_41899_44052